# Cardiolipin Biosynthesis CL(14:0/22:6(4Z,7Z,10Z,13Z,16Z,19Z)/20:4(5Z,8Z,11Z,14Z)/20:4(5Z,8Z,11Z,14Z)) (SMP0221468)

Organism: Homo sapiens
Category: Metabolite Pathway / Metabolic

## Reactions among these elements
1. Dihydroxyacetone phosphate + NADH => Glycerol 3-phosphate + NAD; catalyst: Glycerol-3-phosphate dehydrogenase [NAD(+)], cytoplasmic (GPD1)
2. CDP-DG(14:0/18:1(9Z)) + Glycerol 3-phosphate => PGP(14:0/18:1(9Z)) + Cytidine monophosphate; catalyst: CDP-diacylglycerol--glycerol-3-phosphate 3-phosphatidyltransferase, mitochondrial
3. Tetradecanoyl-CoA  + Glycerol 3-phosphate => Coenzyme A + LysoPA(14:0/0:0); catalyst: Glycerol-3-phosphate acyltransferase (GPAM), glycerol-3-phosphate acyltransferase
4. LysoPA(14:0/0:0) + Oleoyl-CoA => Coenzyme A + PA(14:0/18:1(9Z)); catalyst: 1-Acyl-sn-glycerol-3-phosphate acyltransferase epsilon

## Proteins
Glycerol-3-phosphate dehydrogenase [NAD(+)], cytoplasmic (GPD1, P21695); 1-Acyl-sn-glycerol-3-phosphate acyltransferase epsilon (AGPAT5, Q9NUQ2); Phosphatidate cytidylyltransferase 2 (CDS2, O95674); CDP-diacylglycerol--glycerol-3-phosphate 3-phosphatidyltransferase, mitochondrial (PGS1, Q32NB8); Phosphatidylglycerophosphatase and protein-tyrosine phosphatase 1 (PTPMT1, Q8WUK0); Cardiolipin synthase (CRLS1, Q9UJA2); Glycerol-3-phosphate acyltransferase

## Genes in the diagram
GPAM

## Metabolites
CDP-DG(14:0/18:1(9Z)); Coenzyme A; Cytidine monophosphate; Cytidine triphosphate; Dihydroxyacetone phosphate; Glycerol 3-phosphate; Hydrogen Ion; LysoPA(14:0/0:0); NAD; NADH; Oleoyl-CoA; PA(14:0/18:1(9Z)); PG(16:0/16:0); PGP(14:0/18:1(9Z)); Phosphate; Pyrophosphate; Tetradecanoyl-CoA ; Water

## Summary
Cardiolipin (CL) is an important component of the inner mitochondrial membrane where it constitutes about 20% of the total lipid composition. It is essential for the optimal function of numerous enzymes that are involved in mitochondrial energy metabolism (Wikipedia). Cardiolipin biosynthesis occurs mainly in the mitochondria, but there also exists an alternative synthesis route for CDP-diacylglycerol that takes place in the endoplasmic reticulum. This second route may supplement this pathway. All membrane-localized enzymes are coloured dark green in the image. First, dihydroxyacetone phosphate (or glycerone phosphate) from glycolysis is used by the cytosolic enzyme glycerol-3-phosphate dehydrogenase [NAD(+)] to synthesize sn-glycerol 3-phosphate. Second, the mitochondrial outer membrane enzyme glycerol-3-phosphate acyltransferase esterifies an acyl-group to the sn-1 position of sn-glycerol 3-phosphate to form 1-acyl-sn-glycerol 3-phosphate (lysophosphatidic acid or LPA). Third, the enzyme 1-acyl-sn-glycerol-3-phosphate acyltransferase converts LPA into phosphatidic acid (PA or 1,2-diacyl-sn-glycerol 3-phosphate) by esterifying an acyl-group to the sn-2 position of the glycerol backbone. PA is then transferred to the inner mitochondrial membrane to continue cardiolipin synthesis. Fourth, magnesium-dependent phosphatidate cytidylyltransferase catalyzes the conversion of PA into CDP-diacylglycerol. Fifth, CDP-diacylglycerol--glycerol-3-phosphate 3-phosphatidyltransferase synthesizes phosphatidylglycerophosphate (PGP). Sixth, phosphatidylglycerophosphatase and protein-tyrosine phosphatase dephosphorylates PGP to form phosphatidylglycerol (PG). Last, cardiolipin synthase catalyzes the synthesis of cardiolipin by transferring a phosphatidyl group from a second CDP-diacylglycerol to PG. It requires a divalent metal cation cofactor.

## References
PMID 16678169, PMID 21173190, PMID 22409430, PMID 18238778, PMID 16460752, PMID 24549054, PMID 7772607, PMID 14702039, PMID 17974005